One subsystem of Path2Models BMID000000140300, a genome-scale metabolic model of Streptococcus pneumoniae (strain 670-6B): 7 reactions and 7 genes.
The model assigns no subsystems; reactions are grouped by the KEGG pathway of their KEGG reaction, so a group may be only a fragment of its pathway. Arrows are two-way because the pipeline did not curate directions.

reaction | equation | compartment | EC | gene rule | PMID
protoheme ferro-lyase (protoporphyrin-forming) | 2 H(+) + heme b ⇌ Fe(2+) + Protoporphyrin | intracellular | 4.99.1.1 | SP670_1310 or MetaCyc_GHX7_1306_MONOMER | -
protoporphyrinogen-IX:oxygen oxidoreductase | 3 hydrogen peroxide + Protoporphyrin ⇌ protoporphyrinogen(2-) + 3 dioxygen | intracellular | 1.3.3.4 | - | -
Coproporphyrinogen:oxygen oxidoreductase(decarboxylating) | 2 H(+) + dioxygen + coproporphyrinogen III(4-) ⇌ 2 CO(2) + 2 H2O + protoporphyrinogen(2-) | intracellular | 1.3.3.3 | SP670_0888 | -
coproporphyrinogen-III:S-adenosyl-L-methionine oxidoreductase(decarboxylating) | 2 CO(2) + 2 5'-deoxyadenosine + protoporphyrinogen(2-) + 2 L-methionine zwitterion ⇌ 2 S-adenosyl-L-methionine + coproporphyrinogen III(4-) | intracellular | 1.3.99.22 | SP670_0888 or MetaCyc_GHX7_884_MONOMER | -
Uroporphyrinogen-III carboxy-lyase | 4 H(+) + uroporphyrinogen III(8-) ⇌ 4 CO(2) + coproporphyrinogen III(4-) | intracellular | 4.1.1.37 | - | -
L-glutamate:tRNA(Glu) ligase (AMP-forming) | ATP + L-glutamate + tRNA(Glu) ⇌ diphosphate(3-) + AMP + L-glutamyl-tRNA(Glu) | intracellular | 6.1.1.17, 6.1.1.24 | SP670_2210 or MetaCyc_GHX7_2254_MONOMER | -
R05225 | 4 H(+) + 4 ADP + adenosylcobyrate + 4 L-glutamate + 4 phosphate ⇌ adenosylcob(III)yrinate a,c-diamide + 4 H2O + 4 ATP + 4 L-glutamine zwitterion | intracellular | 6.3.5.10 | MetaCyc_GHX7_1668_MONOMER | -

Genes: SP670_0888, MetaCyc_GHX7_884_MONOMER, SP670_1310, MetaCyc_GHX7_1306_MONOMER, SP670_2210, MetaCyc_GHX7_2254_MONOMER, MetaCyc_GHX7_1668_MONOMER

Subsystem: Porphyrin and chlorophyll metabolism